Biosynthesis of cofactors - Natrinema pallidum
KEGG pathway npl01240
Organism: Natrinema pallidum (Prokaryotes > Archaea > Methanobacteriota > Natrinema)
Derived from the reference map by orthology, which does not show that the pathway is active here.
Class: Pathway map

Coenzyme A biosynthesis, archaea, 2-oxoisovalerate => 4-phosphopantoate => CoA (module M00914, complete in this genome):
Step 1: 3-Methyl-2-oxobutanoic acid => 2-Dehydropantoate. 5,10-Methylenetetrahydrofolate + 3-Methyl-2-oxobutanoic acid + H2O <=> Tetrahydrofolate + 2-Dehydropantoate (R01226, EC 2.1.2.11). Catalysed by 3-methyl-2-oxobutanoate hydroxymethyltransferase: panB (FGF80_03090).
Step 2: 2-Dehydropantoate => (R)-Pantoate. (R)-Pantoate + NADP+ <=> 2-Dehydropantoate + NADPH + H+ (R02472, EC 1.1.1.169). Catalysed by 2-dehydropantoate 2-reductase: FGF80_17055.
Step 3: (R)-Pantoate => (R)-4-Phosphopantoate. ATP + (R)-Pantoate <=> ADP + (R)-4-Phosphopantoate (R09378, EC 2.7.1.169). Catalysed by pantoate kinase: FGF80_05945.
Step 4: (R)-4-Phosphopantoate => D-4'-Phosphopantothenate. ATP + (R)-4-Phosphopantoate + beta-Alanine <=> AMP + Diphosphate + D-4'-Phosphopantothenate (R09379, EC 6.3.2.36). Catalysed by 4-phosphopantoate---beta-alanine ligase: FGF80_05940.
Step 5: D-4'-Phosphopantothenate => (R)-4'-Phosphopantothenoyl-L-cysteine. CTP + D-4'-Phosphopantothenate + L-Cysteine <=> CMP + Diphosphate + (R)-4'-Phosphopantothenoyl-L-cysteine (R04231, EC 6.3.2.5). Catalysed by phosphopantothenoylcysteine decarboxylase / phosphopantothenate---cysteine ligase: coaBC (FGF80_14130).
Step 6: (R)-4'-Phosphopantothenoyl-L-cysteine => Pantetheine 4'-phosphate. (R)-4'-Phosphopantothenoyl-L-cysteine <=> Pantetheine 4'-phosphate + CO2 (R03269, EC 4.1.1.36). Catalysed by phosphopantothenoylcysteine decarboxylase / phosphopantothenate---cysteine ligase: coaBC.
Step 7: Pantetheine 4'-phosphate => Dephospho-CoA. ATP + Pantetheine 4'-phosphate <=> Diphosphate + Dephospho-CoA (R03035, EC 2.7.7.3). Catalysed by pantetheine-phosphate adenylyltransferase: FGF80_04675, FGF80_07410.
Step 8: Dephospho-CoA => CoA. GTP + Dephospho-CoA <=> GDP + CoA (R12608, EC 2.7.1.237). Catalysed by GTP-dependent dephospho-CoA kinase: FGF80_07815.

F420 biosynthesis, archaea (module M00378, complete in this genome):
Step 1: 5-Amino-6-(1-D-ribitylamino)uracil => 5-Amino-5-(4-hydroxybenzyl)-6-(D-ribitylimino)-5,6-dihydrouracil. 5-Amino-6-(1-D-ribitylamino)uracil + L-Tyrosine + S-Adenosyl-L-methionine <=> 5-Amino-5-(4-hydroxybenzyl)-6-(D-ribitylimino)-5,6-dihydrouracil + Iminoglycine + L-Methionine + 5'-Deoxyadenosine (R12161, EC 2.5.1.147). Catalysed by 5-amino-6-(D-ribitylamino)uracil---L-tyrosine 4-hydroxyphenyl transferase: cofH (FGF80_13885).
Step 2: 5-Amino-5-(4-hydroxybenzyl)-6-(D-ribitylimino)-5,6-dihydrouracil => 7,8-Didemethyl-8-hydroxy-5-deazariboflavin. 5-Amino-5-(4-hydroxybenzyl)-6-(D-ribitylimino)-5,6-dihydrouracil + S-Adenosyl-L-methionine <=> 7,8-Didemethyl-8-hydroxy-5-deazariboflavin + Ammonia + L-Methionine + 5'-Deoxyadenosine (R12162, EC 4.3.1.32). Catalysed by 7,8-didemethyl-8-hydroxy-5-deazariboflavin synthase: cofG (FGF80_13915).
Step 3: New starting compound: (2S)-2-Phospholactate => (2S)-Lactyl-2-diphospho-5'-guanosine. (2S)-2-Phospholactate + GTP <=> (2S)-Lactyl-2-diphospho-5'-guanosine + Diphosphate (R09397, EC 2.7.7.68). Catalysed by 2-phospho-L-lactate/phosphoenolpyruvate guanylyltransferase: cofC (FGF80_13920).
Step 4: (2S)-Lactyl-2-diphospho-5'-guanosine + 7,8-Didemethyl-8-hydroxy-5-deazariboflavin => Coenzyme F420-0. 7,8-Didemethyl-8-hydroxy-5-deazariboflavin + (2S)-Lactyl-2-diphospho-5'-guanosine <=> Coenzyme F420-0 + GMP (R09398, EC 2.7.8.28). Catalysed by LPPG:FO 2-phospho-L-lactate transferase: FGF80_01720.
Step 5: Coenzyme F420-0 => Coenzyme F420-1. Coenzyme F420-0 + GTP + L-Glutamate <=> Coenzyme F420-1 + GDP + Orthophosphate (R09399, EC 6.3.2.31). Catalysed by coenzyme F420-0:L-glutamate ligase / coenzyme F420-1:gamma-L-glutamate ligase: FGF80_09570.
Step 6: Coenzyme F420-1 => Coenzyme F420. Coenzyme F420-1 + GTP + L-Glutamate <=> Coenzyme F420 + GDP + Orthophosphate (R09400, EC 6.3.2.34). Catalysed by coenzyme F420-0:L-glutamate ligase / coenzyme F420-1:gamma-L-glutamate ligase: FGF80_09570.

Pyrimidine ribonucleotide biosynthesis, UMP => UDP/UTP,CDP/CTP (module M00052, complete in this genome):
Step 1: UMP <=> UDP. ATP + UMP <=> ADP + UDP (R00158, EC 2.7.4.22). Catalysed by uridylate kinase: FGF80_09395.
Step 2: UDP <=> UTP. ATP + UDP <=> ADP + UTP (R00156, EC 2.7.4.6). Catalysed by nucleoside-diphosphate kinase: FGF80_03345.
Step 3: UTP => CTP. ATP + UTP + Ammonia <=> ADP + Orthophosphate + CTP (R00571, EC 6.3.4.2). Catalysed by CTP synthase: pyrG (FGF80_09065). Alternatively: ATP + UTP + L-Glutamine + H2O <=> ADP + Orthophosphate + CTP + L-Glutamate (R00573, EC 6.3.4.2). Catalysed by CTP synthase: pyrG.
Step 4: CTP <=> CDP. ATP + CDP <=> ADP + CTP (R00570, EC 2.7.4.6). Catalysed by nucleoside-diphosphate kinase: FGF80_03345.

Molybdenum cofactor biosynthesis, GTP => molybdenum cofactor (module M00880, complete in this genome):
Step 1: GTP => (8S)-3',8-Cyclo-7,8-dihydroguanosine 5'-triphosphate. GTP + S-Adenosyl-L-methionine + Reduced acceptor <=> (8S)-3',8-Cyclo-7,8-dihydroguanosine 5'-triphosphate + 5'-Deoxyadenosine + L-Methionine + Acceptor (R09394, EC 4.1.99.22). Catalysed by GTP 3',8-cyclase: moaA (FGF80_03165).
Step 2: (8S)-3',8-Cyclo-7,8-dihydroguanosine 5'-triphosphate => Precursor Z. (8S)-3',8-Cyclo-7,8-dihydroguanosine 5'-triphosphate + H2O <=> Precursor Z + Diphosphate (R11372, EC 4.6.1.17). Catalysed by cyclic pyranopterin monophosphate synthase: moaC (FGF80_04855).
Step 3: Precursor Z => Molybdopterin. Precursor Z + 2 Thiocarboxy-[sulfur-carrier protein] <=> Molybdopterin + 2 Sulfur-carrier protein (R09395, EC 2.8.1.12). Catalysed by molybdopterin synthase catalytic subunit: FGF80_09405.
Step 4: Molybdopterin => Adenylated molybdopterin. ATP + Molybdopterin <=> Diphosphate + Adenylated molybdopterin (R09726, EC 2.7.7.75). Catalysed by molybdopterin adenylyltransferase: FGF80_09085, FGF80_15580.
Step 5: Adenylated molybdopterin => Molybdoenzyme molybdenum cofactor. Adenylated molybdopterin + Molybdate <=> Molybdoenzyme molybdenum cofactor + AMP + H2O (R09735, EC 2.10.1.1). Catalysed by molybdopterin molybdotransferase: FGF80_08265, FGF80_08275.

Biotin biosynthesis, BioU pathway, pimeloyl-ACP/CoA => biotin (module M00950, complete in this genome):
Step 1: Pimeloyl-[acyl-carrier protein] => 8-Amino-7-oxononanoate. Pimeloyl-[acyl-carrier protein] + L-Alanine <=> 8-Amino-7-oxononanoate + Acyl-carrier protein + CO2 (R10124, EC 2.3.1.47). Catalysed by 8-amino-7-oxononanoate synthase: FGF80_02635.
Step 2: New starting compound: Pimeloyl-CoA => 8-Amino-7-oxononanoate. Pimeloyl-CoA + L-Alanine <=> 8-Amino-7-oxononanoate + CoA + CO2 (R03210, EC 2.3.1.47). Catalysed by 8-amino-7-oxononanoate synthase: FGF80_02635.
Step 3: 8-Amino-7-oxononanoate => 8-Amino-7-(carboxyamino)nonanoate. 8-Amino-7-oxononanoate + Protein lysine + CO2 <=> 8-Amino-7-(carboxyamino)nonanoate + [Protein]-(S)-2-amino-6-oxohexanoate (R12935, EC 2.6.1.121). Catalysed by 8-amino-7-oxononanoate carboxylating dehydrogenase: FGF80_02630.
Step 4: 8-Amino-7-(carboxyamino)nonanoate => Dethiobiotin. 8-Amino-7-(carboxyamino)nonanoate + ATP <=> Dethiobiotin + ADP + Orthophosphate (R12934, EC 6.3.3.3). Catalysed by dethiobiotin synthetase: bioD (FGF80_02640).
Step 5: Dethiobiotin => Biotin. Dethiobiotin + Sulfur donor + 2 S-Adenosyl-L-methionine + 2 e- + 2 H+ <=> Biotin + 2 L-Methionine + 2 5'-Deoxyadenosine (R01078, EC 2.8.1.6). Catalysed by biotin synthase: bioB (FGF80_02625).

Thiamine biosynthesis, archaea, AIR (+ NAD+) => TMP/TPP (module M00896, complete in this genome):
Step 1: Glycine + NAD+ => ADP-5-ethyl-4-methylthiazole-2-carboxylate. NAD+ + Glycine + Hydrogen sulfide <=> Nicotinamide + ADP-5-ethyl-4-methylthiazole-2-carboxylate + 3 H2O (R12026, EC 2.4.2.59). Catalysed by sulfide-dependent adenosine diphosphate thiazole synthase: FGF80_13125.
Step 2: ADP-5-ethyl-4-methylthiazole-2-carboxylate => 2-(2-Carboxy-4-methylthiazol-5-yl)ethyl phosphate. Reaction R10711. No gene is listed for this step.
Step 3: New starting compound: Aminoimidazole ribotide => 4-Amino-2-methyl-5-(phosphooxymethyl)pyrimidine. Aminoimidazole ribotide + S-Adenosyl-L-methionine <=> 4-Amino-2-methyl-5-(phosphooxymethyl)pyrimidine + 5'-Deoxyadenosine + L-Methionine + Formate + CO (R03472, EC 4.1.99.17). Catalysed by phosphomethylpyrimidine synthase: thiC (FGF80_14385).
Step 4: 4-Amino-2-methyl-5-(phosphooxymethyl)pyrimidine => 4-Amino-5-hydroxymethyl-2-methylpyrimidine diphosphate. ATP + 4-Amino-2-methyl-5-(phosphooxymethyl)pyrimidine <=> ADP + 4-Amino-5-hydroxymethyl-2-methylpyrimidine diphosphate (R04509, EC 2.7.4.7). Catalysed by hydroxymethylpyrimidine kinase / phosphomethylpyrimidine kinase / thiamine-phosphate diphosphorylase: thiD (FGF80_07090).
Step 5: 4-Amino-5-hydroxymethyl-2-methylpyrimidine diphosphate + 2-(2-Carboxy-4-methylthiazol-5-yl)ethyl phosphate => Thiamin monophosphate. 4-Amino-5-hydroxymethyl-2-methylpyrimidine diphosphate + 2-(2-Carboxy-4-methylthiazol-5-yl)ethyl phosphate <=> Thiamin monophosphate + Diphosphate + CO2 (R10712, EC 2.5.1.3). Catalysed by thiamine-phosphate pyrophosphorylase: thiE (FGF80_16720); hydroxymethylpyrimidine kinase / phosphomethylpyrimidine kinase / thiamine-phosphate diphosphorylase: thiD.
Step 6: Thiamin monophosphate => Thiamin diphosphate. ATP + Thiamin monophosphate <=> ADP + Thiamin diphosphate (R00617, EC 2.7.4.16). Catalysed by thiamine-monophosphate kinase: thiL (FGF80_09420).

Adenine ribonucleotide biosynthesis, IMP => ADP,ATP (module M00049, complete in this genome):
Step 1: IMP => N6-(1,2-Dicarboxyethyl)-AMP. GTP + IMP + L-Aspartate <=> GDP + Orthophosphate + N6-(1,2-Dicarboxyethyl)-AMP (R01135, EC 6.3.4.4). Catalysed by adenylosuccinate synthase: FGF80_12460.
Step 2: N6-(1,2-Dicarboxyethyl)-AMP => AMP. N6-(1,2-Dicarboxyethyl)-AMP <=> Fumarate + AMP (R01083, EC 4.3.2.2). Catalysed by adenylosuccinate lyase: purB (FGF80_14700).
Step 3: AMP => ADP. ATP + AMP <=> 2 ADP (R00127, EC 2.7.4.3). Catalysed by adenylate kinase: FGF80_06165; adenylate kinase: FGF80_01755.
Step 4: ADP => ATP. ATP + NDP <=> ADP + Nucleoside triphosphate (R00331, EC 2.7.4.6). Catalysed by nucleoside-diphosphate kinase: FGF80_03345.

Heme biosynthesis, archaea, siroheme => heme (module M00847, complete in this genome):
Step 1: Siroheme => 12,18-Didecarboxysiroheme. Siroheme <=> 12,18-Didecarboxysiroheme + 2 CO2 (R12000, EC 4.1.1.111). Catalysed by siroheme decarboxylase: FGF80_07740, FGF80_15905.
Step 2: 12,18-Didecarboxysiroheme <=> Fe-coproporphyrin III (R12001). Catalysed by Fe-coproporphyrin III synthase: FGF80_11265, FGF80_11640.
Step 3: Fe-coproporphyrin III => Heme. Fe-coproporphyrin III + 2 S-Adenosyl-L-methionine <=> Heme + 2 CO2 + 2 5'-Deoxyadenosine + 2 L-Methionine (R12002, EC 1.3.98.6). Catalysed by AdoMet-dependent heme synthase: FGF80_11255. Alternatively: Fe-coproporphyrin III + 2 Hydrogen peroxide <=> Heme + 2 CO2 + 4 H2O (R11522, EC 1.3.98.5). Catalysed by hydrogen peroxide-dependent heme synthase: FGF80_09370.

Cobalamin biosynthesis, anaerobic, uroporphyrinogen III => sirohydrochlorin => cobyrinate a,c-diamide (module M00924, partly present):
Step 1: Uroporphyrinogen III => Precorrin 2. 2 S-Adenosyl-L-methionine + Uroporphyrinogen III <=> 2 S-Adenosyl-L-homocysteine + Precorrin 2 (R03194, EC 2.1.1.107). Catalysed by uroporphyrin-III C-methyltransferase: cobA (FGF80_17000).
Step 2: Precorrin 2 => Sirohydrochlorin. Precorrin 2 + NAD+ <=> Sirohydrochlorin + NADH + H+ (R03947, EC 1.3.1.76). Catalysed by precorrin-2 dehydrogenase: FGF80_07745.
Step 3: Sirohydrochlorin => Cobalt-sirohydrochlorin. Sirohydrochlorin + Cobalt ion <=> Cobalt-sirohydrochlorin + 2 H+ (R05807, EC 4.99.1.3). Catalysed by sirohydrochlorin cobaltochelatase: FGF80_12095, FGF80_12440.
Step 4: Cobalt-sirohydrochlorin => Cobalt-factor III. Cobalt-sirohydrochlorin + S-Adenosyl-L-methionine <=> Cobalt-factor III + S-Adenosyl-L-homocysteine (R05808, EC 2.1.1.151). Catalysed by precorrin-2/cobalt-factor-2 C20-methyltransferase: FGF80_12130.
Step 5: Cobalt-factor III => Cobalt-precorrin 4. S-Adenosyl-L-methionine + Cobalt-factor III + Reduced acceptor <=> S-Adenosyl-L-homocysteine + Cobalt-precorrin 4 + Acceptor (R11580, EC 2.1.1.272). Catalysed by precorrin-3B C17-methyltransferase / cobalt-factor III methyltransferase: cobJ (FGF80_12110), FGF80_12115.
Step 6: Cobalt-precorrin 4 => Cobalt-precorrin 5A. Cobalt-precorrin 4 + S-Adenosyl-L-methionine <=> Cobalt-precorrin 5A + S-Adenosyl-L-homocysteine (R05810, EC 2.1.1.271). Catalysed by precorrin-4/cobalt-precorrin-4 C11-methyltransferase: FGF80_12125.
Step 7: Cobalt-precorrin 5A => Cobalt-precorrin 5B. Cobalt-precorrin 5A + H2O <=> Cobalt-precorrin 5B + Acetaldehyde (R07772, EC 3.7.1.12). Catalysed by cobalt-precorrin 5A hydrolase: cbiG (FGF80_12120).
Step 8: Cobalt-precorrin 5B => Cobalt-precorrin 6. Reaction R07773. No gene is listed for this step.
Step 9: Cobalt-precorrin 6 => Cobalt-dihydro-precorrin 6. Reaction R05812. No gene is listed for this step.
Step 10: Cobalt-dihydro-precorrin 6 => Cobalt-precorrin 7. Cobalt-dihydro-precorrin 6 + S-Adenosyl-L-methionine <=> Cobalt-precorrin 7 + S-Adenosyl-L-homocysteine + CO2 (R07774, EC 2.1.1.196). Catalysed by cobalt-precorrin-6B (C15)-methyltransferase: cbiT (FGF80_12135).
Step 11: Cobalt-precorrin 7 => Cobalt-precorrin 8. Cobalt-precorrin 7 + S-Adenosyl-L-methionine <=> Cobalt-precorrin 8 + S-Adenosyl-L-homocysteine (R07775, EC 2.1.1.289). Catalysed by cobalt-precorrin-7 (C5)-methyltransferase: FGF80_12160.
Step 12: Cobalt-precorrin 8 <=> Cobyrinate (R05814, EC 5.4.99.60). Catalysed by precorrin-8X/cobalt-precorrin-8 methylmutase: FGF80_12165.
Step 13: Cobyrinate => Cob(II)yrinate a,c diamide. Cobyrinate + 2 L-Glutamine + 2 ATP + 2 H2O <=> Cob(II)yrinate a,c diamide + 2 L-Glutamate + 2 ADP + 2 Orthophosphate (R05815, EC 6.3.5.11). Catalysed by cobyrinic acid a,c-diamide synthase: FGF80_12150.

Siroheme biosynthesis, glutamyl-tRNA => siroheme (module M00846, partly present):
Step 1: L-Glutamyl-tRNA(Glu) => (S)-4-Amino-5-oxopentanoate. L-Glutamyl-tRNA(Glu) + NADPH + H+ <=> (S)-4-Amino-5-oxopentanoate + tRNA(Glu) + NADP+ (R04109, EC 1.2.1.70). Catalysed by glutamyl-tRNA reductase: FGF80_07750, hemA (FGF80_11635).
Step 2: (S)-4-Amino-5-oxopentanoate => 5-Aminolevulinate. 5-Aminolevulinate <=> (S)-4-Amino-5-oxopentanoate (R02272, EC 5.4.3.8). Catalysed by glutamate-1-semialdehyde 2,1-aminomutase: FGF80_16980.
Step 3: 5-Aminolevulinate => Porphobilinogen. 2 5-Aminolevulinate <=> Porphobilinogen + 2 H2O (R00036, EC 4.2.1.24). Catalysed by porphobilinogen synthase: hemB (FGF80_16970).
Step 4: Porphobilinogen => Hydroxymethylbilane. 4 Porphobilinogen + H2O <=> Hydroxymethylbilane + 4 Ammonia (R00084, EC 2.5.1.61). Catalysed by hydroxymethylbilane synthase: hemC (FGF80_16995).
Step 5: Hydroxymethylbilane => Uroporphyrinogen III. Hydroxymethylbilane <=> Uroporphyrinogen III + H2O (R03165, EC 4.2.1.75). Catalysed by uroporphyrinogen-III synthase: FGF80_17005.
Step 6: Uroporphyrinogen III => Precorrin 2. Reaction R03194 (cobA), as in step 1 of module M00924.
Step 7: Precorrin 2 => Sirohydrochlorin. Reaction R03947 (FGF80_07745), as in step 2 of module M00924.
Step 8: Sirohydrochlorin => Siroheme. Reaction R02864. No gene is listed for this step.

Cobalamin biosynthesis, aerobic, uroporphyrinogen III => precorrin 2 => cobyrinate a,c-diamide (module M00925, partly present):
Step 1: Uroporphyrinogen III => Precorrin 2. Reaction R03194 (cobA), as in step 1 of module M00924.
Step 2: Precorrin 2 => Precorrin 3A. S-Adenosyl-L-methionine + Precorrin 2 <=> S-Adenosyl-L-homocysteine + Precorrin 3A + H+ (R03948, EC 2.1.1.130). Catalysed by precorrin-2/cobalt-factor-2 C20-methyltransferase: FGF80_12130.
Step 3: Precorrin 3A => Precorrin 3B. Reaction R05217. No gene is listed for this step.
Step 4: Precorrin 3B => Precorrin 4. S-Adenosyl-L-methionine + Precorrin 3B <=> S-Adenosyl-L-homocysteine + Precorrin 4 (R05180, EC 2.1.1.131). Catalysed by precorrin-3B C17-methyltransferase / cobalt-factor III methyltransferase: cobJ, FGF80_12115.
Step 5: Precorrin 4 => Precorrin 5. S-Adenosyl-L-methionine + Precorrin 4 <=> S-Adenosyl-L-homocysteine + Precorrin 5 (R05181, EC 2.1.1.133). Catalysed by precorrin-4/cobalt-precorrin-4 C11-methyltransferase: FGF80_12125.
Step 6: Precorrin 5 => Precorrin 6X. Reaction R05219. No gene is listed for this step.
Step 7: Precorrin 6X => Precorrin 6Y. Reaction R05150. No gene is listed for this step.
Step 8: Precorrin 6Y => Precorrin 8X. Reaction R05149. No gene is listed for this step.
Step 9: Precorrin 8X <=> Hydrogenobyrinate (R05177, EC 5.4.99.61). Catalysed by precorrin-8X/cobalt-precorrin-8 methylmutase: FGF80_12165.
Step 10: Hydrogenobyrinate => Hydrogenobyrinate a,c diamide. Hydrogenobyrinate + 2 L-Glutamine + 2 ATP + 2 H2O <=> Hydrogenobyrinate a,c diamide + 2 Orthophosphate + 2 L-Glutamate + 2 ADP (R05224, EC 6.3.5.9). Catalysed by cobyrinic acid a,c-diamide synthase: FGF80_12150.
Step 11: Hydrogenobyrinate a,c diamide => Cob(II)yrinate a,c diamide. Hydrogenobyrinate a,c diamide + Cobalt ion + ATP + H2O <=> Cob(II)yrinate a,c diamide + Orthophosphate + ADP + H+ (R05227, EC 6.6.1.2). Catalysed by cobaltochelatase CobN: cobN (FGF80_12170).

De novo pyrimidine biosynthesis, glutamine (+ PRPP) => UMP (module M00051, partly present):
Step 1: L-Glutamine => Carbamoyl phosphate. 2 ATP + L-Glutamine + HCO3- + H2O <=> 2 ADP + Orthophosphate + L-Glutamate + Carbamoyl phosphate (R00575, EC 6.3.5.5). Catalysed by carbamoyl-phosphate synthase large subunit: carB (FGF80_07580); carbamoyl-phosphate synthase small subunit: carA (FGF80_09270).
Step 2: Carbamoyl phosphate => N-Carbamoyl-L-aspartate. Carbamoyl phosphate + L-Aspartate <=> Orthophosphate + N-Carbamoyl-L-aspartate (R01397, EC 2.1.3.2). Catalysed by aspartate carbamoyltransferase catalytic subunit: pyrB (FGF80_11550); aspartate carbamoyltransferase regulatory subunit: FGF80_11555.
Step 3: N-Carbamoyl-L-aspartate => (S)-Dihydroorotate. Reaction R01993. No gene is listed for this step.
Step 4: (S)-Dihydroorotate => Orotate. (S)-Dihydroorotate + Quinone <=> Orotate + Hydroquinone (R01868, EC 1.3.5.2). Catalysed by dihydroorotate dehydrogenase: FGF80_04205.
Step 5: Orotate + 5-Phospho-alpha-D-ribose 1-diphosphate => Orotidine 5'-phosphate. Orotidine 5'-phosphate + Diphosphate <=> Orotate + 5-Phospho-alpha-D-ribose 1-diphosphate (R01870, EC 2.4.2.10). Catalysed by orotate phosphoribosyltransferase: FGF80_06775.
Step 6: Orotidine 5'-phosphate => UMP. Orotidine 5'-phosphate <=> UMP + CO2 (R00965, EC 4.1.1.23). Catalysed by orotidine-5'-phosphate decarboxylase: pyrF (FGF80_06425).

Menaquinone biosynthesis, chorismate (+ polyprenyl-PP) => menaquinol (module M00116, partly present):
Step 1: Chorismate <=> Isochorismate (R01717, EC 5.4.4.2). Catalysed by menaquinone-specific isochorismate synthase: FGF80_10375.
Step 2: Isochorismate => 2-Succinyl-5-enolpyruvyl-6-hydroxy-3-cyclohexene-1-carboxylate. Isochorismate + 2-Oxoglutarate <=> 2-Succinyl-5-enolpyruvyl-6-hydroxy-3-cyclohexene-1-carboxylate + CO2 (R08165, EC 2.2.1.9). Catalysed by 2-succinyl-5-enolpyruvyl-6-hydroxy-3-cyclohexene-1-carboxylate synthase: menD (FGF80_10380).
Step 3: 2-Succinyl-5-enolpyruvyl-6-hydroxy-3-cyclohexene-1-carboxylate => (1R,6R)-6-Hydroxy-2-succinylcyclohexa-2,4-diene-1-carboxylate. Reaction R08166. No gene is listed for this step.
Step 4: (1R,6R)-6-Hydroxy-2-succinylcyclohexa-2,4-diene-1-carboxylate => 2-Succinylbenzoate. Reaction R04031. No gene is listed for this step.
Step 5: 2-Succinylbenzoate => 2-Succinylbenzoyl-CoA. ATP + 2-Succinylbenzoate + CoA <=> AMP + Diphosphate + 2-Succinylbenzoyl-CoA (R04030, EC 6.2.1.26). Catalysed by o-succinylbenzoate---CoA ligase: FGF80_10480.
Step 6: 2-Succinylbenzoyl-CoA => 1,4-Dihydroxy-2-naphthoyl-CoA. 2-Succinylbenzoyl-CoA <=> 1,4-Dihydroxy-2-naphthoyl-CoA + H2O (R07263, EC 4.1.3.36). Catalysed by naphthoate synthase: FGF80_10460.
Step 7: 1,4-Dihydroxy-2-naphthoyl-CoA => 1,4-Dihydroxy-2-naphthoate. Reaction R07262. No gene is listed for this step.
Step 8: 1,4-Dihydroxy-2-naphthoate + all-trans-Polyprenyl diphosphate => Demethylmenaquinol. all-trans-Polyprenyl diphosphate + 1,4-Dihydroxy-2-naphthoate <=> Demethylmenaquinol + Diphosphate + CO2 (R10757, EC 2.5.1.74). Catalysed by 1,4-dihydroxy-2-naphthoate polyprenyltransferase: FGF80_03615, FGF80_10470.
Step 9: Demethylmenaquinol => Menaquinol. Reaction R09736. No gene is listed for this step.

Cobalamin biosynthesis, cobyrinate a,c-diamide => cobalamin (module M00122, partly present):
Step 1: Cob(II)yrinate a,c diamide => Adenosyl cobyrinate a,c diamide. 2 ATP + 2 Cob(II)yrinate a,c diamide + [Reduced NADPH---hemoprotein reductase] <=> 2 Triphosphate + 2 Adenosyl cobyrinate a,c diamide + [Oxidized NADPH---hemoprotein reductase] (R12184, EC 2.5.1.17). Catalysed by cob(I)alamin adenosyltransferase: FGF80_02785; cob(I)alamin adenosyltransferase: FGF80_04590.
Step 2: Adenosyl cobyrinate a,c diamide => Adenosyl cobyrinate hexaamide. Adenosyl cobyrinate a,c diamide + 4 L-Glutamine + 4 ATP + 4 H2O <=> Adenosyl cobyrinate hexaamide + 4 L-Glutamate + 4 Orthophosphate + 4 ADP (R05225, EC 6.3.5.10). Catalysed by adenosylcobyric acid synthase: FGF80_04575.
Step 3: Adenosyl cobyrinate hexaamide => Adenosyl cobinamide. ATP + Adenosyl cobyrinate hexaamide + (R)-1-Aminopropan-2-ol <=> ADP + Orthophosphate + Adenosyl cobinamide (R07302, EC 6.3.1.10). Catalysed by adenosylcobinamide-phosphate synthase: cobD (FGF80_05350).
Step 4: Adenosyl cobinamide => Adenosyl cobinamide phosphate. Reaction R05221 or R06558. No gene is listed for this step.
- Alternative to steps 3-4: Adenosyl cobyrinate hexaamide => Adenosyl cobinamide phosphate. Adenosyl cobyrinate hexaamide + D-1-Aminopropan-2-ol O-phosphate + ATP <=> Adenosyl cobinamide phosphate + ADP + Orthophosphate (R06529, EC 6.3.1.10). Catalysed by adenosylcobinamide-phosphate synthase: cobD.
Step 5: Adenosyl cobinamide phosphate => Adenosine-GDP-cobinamide. Reaction R05222. No gene is listed for this step.
Step 6: New starting compound: Dimethylbenzimidazole => N1-(5-Phospho-alpha-D-ribosyl)-5,6-dimethylbenzimidazole. Reaction R04148. No gene is listed for this step.
Step 7: N1-(5-Phospho-alpha-D-ribosyl)-5,6-dimethylbenzimidazole => alpha-Ribazole. Reaction R04594. No gene is listed for this step.
Step 8: Adenosine-GDP-cobinamide + alpha-Ribazole => Cobamide coenzyme. Cobamide coenzyme + GMP <=> Adenosine-GDP-cobinamide + alpha-Ribazole (R05223, EC 2.7.8.26). Catalysed by adenosylcobinamide-GDP ribazoletransferase: cobS (FGF80_05345).

Riboflavin biosynthesis, fungi, GTP => riboflavin/FMN/FAD (module M00911, partly present):
Step 1: GTP => 2,5-Diamino-6-(5-phospho-D-ribosylamino)pyrimidin-4(3H)-one. Reaction R00425. No gene is listed for this step.
Step 2: 2,5-Diamino-6-(5-phospho-D-ribosylamino)pyrimidin-4(3H)-one => 2,5-Diamino-6-(5-phospho-D-ribitylamino)pyrimidin-4(3H)-one. 2,5-Diamino-6-(5-phospho-D-ribosylamino)pyrimidin-4(3H)-one + NADH + H+ <=> 2,5-Diamino-6-(5-phospho-D-ribitylamino)pyrimidin-4(3H)-one + NAD+ (R09375, EC 1.1.1.302). Catalysed by 2,5-diamino-6-(ribosylamino)-4(3H)-pyrimidinone 5'-phosphate reductase: FGF80_04625. Alternatively: 2,5-Diamino-6-(5-phospho-D-ribosylamino)pyrimidin-4(3H)-one + NADPH + H+ <=> 2,5-Diamino-6-(5-phospho-D-ribitylamino)pyrimidin-4(3H)-one + NADP+ (R09376, EC 1.1.1.302). Catalysed by 2,5-diamino-6-(ribosylamino)-4(3H)-pyrimidinone 5'-phosphate reductase: FGF80_04625.
Step 3: 2,5-Diamino-6-(5-phospho-D-ribitylamino)pyrimidin-4(3H)-one => 5-Amino-6-(5'-phospho-D-ribitylamino)uracil. Reaction R09377. No gene is listed for this step.
Step 4: 5-Amino-6-(5'-phospho-D-ribitylamino)uracil => 5-Amino-6-(1-D-ribitylamino)uracil. Reaction R07280. No gene is listed for this step.
Step 5: New starting compound: D-Ribulose 5-phosphate => L-3,4-Dihydroxybutan-2-one 4-phosphate. D-Ribulose 5-phosphate <=> L-3,4-Dihydroxybutan-2-one 4-phosphate + Formate (R07281, EC 4.1.99.12). Catalysed by 3,4-dihydroxy 2-butanone 4-phosphate synthase: ribB (FGF80_08500).
Step 6: 5-Amino-6-(1-D-ribitylamino)uracil + L-3,4-Dihydroxybutan-2-one 4-phosphate => 6,7-Dimethyl-8-(D-ribityl)lumazine. 5-Amino-6-(1-D-ribitylamino)uracil + L-3,4-Dihydroxybutan-2-one 4-phosphate <=> 6,7-Dimethyl-8-(D-ribityl)lumazine + 2 H2O + Orthophosphate (R04457, EC 2.5.1.78). Catalysed by 6,7-dimethyl-8-ribityllumazine synthase: FGF80_13330.
Step 7: 6,7-Dimethyl-8-(D-ribityl)lumazine => Riboflavin. 2 6,7-Dimethyl-8-(D-ribityl)lumazine <=> Riboflavin + 5-Amino-6-(1-D-ribitylamino)uracil (R00066, EC 2.5.1.9). Catalysed by riboflavin synthase: FGF80_08970.
Step 8: Riboflavin => FMN. Reaction R00549. No gene is listed for this step.
Step 9: FMN => FAD. Reaction R00161. No gene is listed for this step.

NAD biosynthesis, aspartate => quinolinate => NAD (module M00115, partly present):
Step 1: L-Aspartate => Iminoaspartate. L-Aspartate + Oxygen <=> Iminoaspartate + Hydrogen peroxide (R00481, EC 1.4.3.16). Catalysed by L-aspartate oxidase: FGF80_15695.
Step 2: Iminoaspartate => Quinolinate. Quinolinate + 2 H2O + Orthophosphate <=> Iminoaspartate + Glycerone phosphate (R04292, EC 2.5.1.72). Catalysed by quinolinate synthase: nadA (FGF80_15700).
Step 3: Quinolinate => Nicotinate D-ribonucleotide. Nicotinate D-ribonucleotide + Diphosphate + CO2 <=> Quinolinate + 5-Phospho-alpha-D-ribose 1-diphosphate (R03348, EC 2.4.2.19). Catalysed by nicotinate-nucleotide pyrophosphorylase (carboxylating): nadC (FGF80_15690).
Step 4: Nicotinate D-ribonucleotide => Deamino-NAD+. Reaction R03005. No gene is listed for this step.
Step 5: Deamino-NAD+ => NAD+. ATP + Deamino-NAD+ + Ammonia <=> AMP + Diphosphate + NAD+ (R00189, EC 6.3.1.5). Catalysed by NAD+ synthase: FGF80_05475, FGF80_15735.

Pantothenate biosynthesis, valine/L-aspartate => pantothenate (module M00119, partly present):
Step 1: L-Valine <=> 3-Methyl-2-oxobutanoic acid. L-Valine + 2-Oxoglutarate <=> 3-Methyl-2-oxobutanoic acid + L-Glutamate (R01214, EC 2.6.1.42). Catalysed by branched-chain amino acid aminotransferase: FGF80_08505, FGF80_14495.
Step 2: 3-Methyl-2-oxobutanoic acid => 2-Dehydropantoate. Reaction R01226 (panB), as in step 1 of module M00914.
Step 3: 2-Dehydropantoate => (R)-Pantoate. Reaction R02472 (FGF80_17055), as in step 2 of module M00914.
Step 4: New starting compound: L-Aspartate => beta-Alanine. L-Aspartate <=> beta-Alanine + CO2 (R00489, EC 4.1.1.11). Catalysed by tyrosine decarboxylase / aspartate 1-decarboxylase: mfnA (FGF80_15110).
Step 5: (R)-Pantoate + beta-Alanine => Pantothenate. Reaction R02473. No gene is listed for this step.

C1-unit interconversion, prokaryotes (module M00140, partly present):
Step 1: Tetrahydrofolate => 5,10-Methylenetetrahydrofolate. 5,10-Methylenetetrahydrofolate + Glycine + H2O <=> Tetrahydrofolate + L-Serine (R00945, EC 2.1.2.1). Catalysed by glycine hydroxymethyltransferase: FGF80_11400.
Step 2: 5,10-Methylenetetrahydrofolate <=> 5,10-Methenyltetrahydrofolate. 5,10-Methylenetetrahydrofolate + NADP+ <=> 5,10-Methenyltetrahydrofolate + NADPH (R01220, EC 1.5.1.5). Catalysed by methylenetetrahydrofolate dehydrogenase (NADP+) / methenyltetrahydrofolate cyclohydrolase: FGF80_11410.
Step 3: 5,10-Methenyltetrahydrofolate <=> 10-Formyltetrahydrofolate. 5,10-Methenyltetrahydrofolate + H2O <=> 10-Formyltetrahydrofolate + H+ (R01655, EC 3.5.4.9). Catalysed by methylenetetrahydrofolate dehydrogenase (NADP+) / methenyltetrahydrofolate cyclohydrolase: FGF80_11410.
Step 4: 10-Formyltetrahydrofolate => Tetrahydrofolate. Reaction R00943. No gene is listed for this step.

Lipoic acid biosynthesis, plants and bacteria, octanoyl-ACP => dihydrolipoyl-E2/H (module M00881, partly present):
Step 1: Octanoyl-[acp] => [Lipoyl-carrier protein E2]-N6-octanoyl-L-lysine. Reaction R12427. No gene is listed for this step.
Step 2: [Lipoyl-carrier protein E2]-N6-octanoyl-L-lysine => Enzyme N6-(dihydrolipoyl)lysine. [Lipoyl-carrier protein E2]-N6-octanoyl-L-lysine + [Fe-S] cluster scaffold protein carrying a [4Fe-4S]2+ cluster + 2 S-Adenosyl-L-methionine + 2 Reduced [2Fe-2S] ferredoxin + 8 H+ <=> Enzyme N6-(dihydrolipoyl)lysine + [Fe-S] cluster scaffold protein + 2 Hydrogen sulfide + 4 Fe2+ + 2 L-Methionine + 2 5'-Deoxyadenosine + 2 Oxidized [2Fe-2S] ferredoxin (R12423, EC 2.8.1.8). Catalysed by lipoyl synthase: lipA (FGF80_01460).
Step 3: From the substrate of step 1: Octanoyl-[acp] => [Glycine cleavage system H]-N6-octanoyl-L-lysine. Reaction R12428. No gene is listed for this step.
Step 4: [Glycine cleavage system H]-N6-octanoyl-L-lysine => Dihydrolipoylprotein. [Glycine cleavage system H]-N6-octanoyl-L-lysine + [Fe-S] cluster scaffold protein carrying a [4Fe-4S]2+ cluster + 2 S-Adenosyl-L-methionine + 2 Reduced [2Fe-2S] ferredoxin + 8 H+ <=> Dihydrolipoylprotein + [Fe-S] cluster scaffold protein + 2 Hydrogen sulfide + 4 Fe2+ + 2 L-Methionine + 2 5'-Deoxyadenosine + 2 Oxidized [2Fe-2S] ferredoxin (R12424, EC 2.8.1.8). Catalysed by lipoyl synthase: lipA.

Further reactions:
- L-Glutamate => L-Glutamyl-tRNA(Glu). tRNA(Glu) + L-Glutamate + ATP <=> L-Glutamyl-tRNA(Glu) + Diphosphate + AMP (R05578, EC 6.1.1.17). Catalysed by glutamyl-tRNA synthetase: FGF80_03295.
- 3-Ketoglutaryl-[acp] methyl ester => 3-Hydroxyglutaryl-[acp] methyl ester. 3-Ketoglutaryl-[acp] methyl ester + NADPH + H+ <=> 3-Hydroxyglutaryl-[acp] methyl ester + NADP+ (R10116, EC 1.1.1.100). Catalysed by 3-oxoacyl-[acyl-carrier protein] reductase: FGF80_02230, FGF80_04785, FGF80_05300, FGF80_07390, FGF80_08935, FGF80_12140.
- 3-Ketopimeloyl-[acp] methyl ester => 3-Hydroxypimeloyl-[acp] methyl ester. 3-Ketopimeloyl-[acp] methyl ester + NADPH + H+ <=> 3-Hydroxypimeloyl-[acp] methyl ester + NADP+ (R10120, EC 1.1.1.100). Catalysed by 3-oxoacyl-[acyl-carrier protein] reductase: FGF80_02230, FGF80_04785, FGF80_05300, FGF80_07390, FGF80_08935, FGF80_12140.
- Adenylyl-[sulfur-carrier protein] => Thiocarboxy-[sulfur-carrier protein]. [Enzyme]-S-sulfanylcysteine + Adenylyl-[sulfur-carrier protein] + Reduced acceptor <=> AMP + Thiocarboxy-[sulfur-carrier protein] + [Enzyme]-cysteine + Acceptor (R07461, EC 2.8.1.4). Catalysed by tRNA uracil 4-sulfurtransferase: FGF80_11510.
- 6-(Hydroxymethyl)-7,8-dihydropterin => Dihydropteroate. 6-(Hydroxymethyl)-7,8-dihydropterin + 4-Aminobenzoate <=> Dihydropteroate + H2O (R03066, EC 2.5.1.15). Catalysed by dihydropteroate synthase: folP (FGF80_09835).
- 6-Hydroxymethyl-7,8-dihydropterin diphosphate => Dihydropteroate. 6-Hydroxymethyl-7,8-dihydropterin diphosphate + 4-Aminobenzoate <=> Diphosphate + Dihydropteroate (R03067, EC 2.5.1.15). Catalysed by dihydropteroate synthase: folP.
- Dihydrofolate <=> Tetrahydrofolate. Tetrahydrofolate + NAD+ <=> Dihydrofolate + NADH + H+ (R00936, EC 1.5.1.3). Catalysed by dihydrofolate reductase: FGF80_11470.
- Dihydrofolate <=> Tetrahydrofolate. Tetrahydrofolate + NADP+ <=> Dihydrofolate + NADPH + H+ (R00939, EC 1.5.1.3). Catalysed by dihydrofolate reductase: FGF80_11470.
- UDP-glucose => UDP-glucuronate. UDP-glucose + H2O + 2 NAD+ <=> UDP-glucuronate + 2 NADH + 2 H+ (R00286, EC 1.1.1.22). Catalysed by UDPglucose 6-dehydrogenase: FGF80_05690.
- 7,8-Diaminononanoate => Dethiobiotin. ATP + 7,8-Diaminononanoate + CO2 <=> ADP + Orthophosphate + Dethiobiotin (R03182, EC 6.3.3.3). Catalysed by dethiobiotin synthetase: bioD.
- L-Tyrosine => Tyramine. L-Tyrosine <=> Tyramine + CO2 (R00736, EC 4.1.1.25). Catalysed by tyrosine decarboxylase / aspartate 1-decarboxylase: mfnA.
- 3-Aminopropanal => beta-Alanine. 3-Aminopropanal + NAD+ + H2O <=> beta-Alanine + NADH + H+ (R00904, EC 1.2.1.3). Catalysed by aldehyde dehydrogenase (NAD+): FGF80_02705, FGF80_02780, FGF80_07505, FGF80_16015, FGF80_16170, FGF80_17470.
- Dihydrolipoylprotein => Enzyme N6-(dihydrolipoyl)lysine. Dihydrolipoylprotein + Lipoyl-carrier protein E2 <=> Glycine cleavage system H + Enzyme N6-(dihydrolipoyl)lysine (R12432, EC 2.3.1.204). Catalysed by lipoyl-[GcvH]:protein N-lipoyltransferase: FGF80_15675.
- D-Ribose 5-phosphate + D-Glyceraldehyde 3-phosphate + L-Glutamine => Pyridoxal phosphate. D-Ribose 5-phosphate + D-Glyceraldehyde 3-phosphate + L-Glutamine <=> Pyridoxal phosphate + L-Glutamate + 3 H2O + Orthophosphate (R10089, EC 4.3.3.6). Catalysed by pyridoxal 5'-phosphate synthase pdxS subunit: pdxS (FGF80_07650); pyridoxal 5'-phosphate synthase pdxT subunit: pdxT (FGF80_08295).
- 7,8-Dihydroneopterin 3'-triphosphate => 7,8-Dihydroneopterin. 7,8-Dihydroneopterin 3'-triphosphate + 3 H2O <=> 7,8-Dihydroneopterin + 3 Orthophosphate (R04620, EC 3.1.3.1). Catalysed by alkaline phosphatase D: FGF80_03595, FGF80_12430.
- Heme => Heme O. Heme + H2O + trans,trans-Farnesyl diphosphate <=> Heme O + Diphosphate (R07411, EC 2.5.1.141). Catalysed by heme o synthase: cyoE (FGF80_10575), FGF80_13035.
- Heme O => Heme A. Heme O + H2O + 2 Acceptor <=> Heme A + 2 Reduced acceptor (R07412, EC 1.17.99.9). Catalysed by heme a synthase: FGF80_02120.
- 7,8-Dihydroneopterin 3'-triphosphate => 6-Pyruvoyltetrahydropterin. 7,8-Dihydroneopterin 3'-triphosphate <=> 6-Pyruvoyltetrahydropterin + Triphosphate (R04286, EC 4.2.3.12). Catalysed by 6-pyruvoyltetrahydropterin/6-carboxytetrahydropterin synthase: FGF80_01085, FGF80_12860.
- 4-Methyl-5-(2-phosphooxyethyl)thiazole + 4-Amino-5-hydroxymethyl-2-methylpyrimidine diphosphate => Thiamin monophosphate. 4-Amino-5-hydroxymethyl-2-methylpyrimidine diphosphate + 4-Methyl-5-(2-phosphooxyethyl)thiazole <=> Diphosphate + Thiamin monophosphate (R03223, EC 2.5.1.3). Catalysed by thiamine-phosphate pyrophosphorylase: thiE; hydroxymethylpyrimidine kinase / phosphomethylpyrimidine kinase / thiamine-phosphate diphosphorylase: thiD.
- NAD+ => NADP+. ATP + NAD+ <=> ADP + NADP+ (R00104, EC 2.7.1.23). Catalysed by NAD+ kinase: FGF80_13450, FGF80_15775.
- Dihydrofolate <=> Folate. Dihydrofolate + NAD+ <=> Folate + NADH + H+ (R02235, EC 1.5.1.3). Catalysed by dihydrofolate reductase: FGF80_11470.
- Folate => Tetrahydrofolate. Tetrahydrofolate + 2 NAD+ <=> Folate + 2 NADH + 2 H+ (R00937, EC 1.5.1.3). Catalysed by dihydrofolate reductase: FGF80_11470.
- Folate => Tetrahydrofolate. Tetrahydrofolate + 2 NADP+ <=> Folate + 2 NADPH + 2 H+ (R00940, EC 1.5.1.3). Catalysed by dihydrofolate reductase: FGF80_11470.
- Dihydrofolate <=> Folate. Dihydrofolate + NADP+ <=> Folate + NADPH + H+ (R02236, EC 1.5.1.3). Catalysed by dihydrofolate reductase: FGF80_11470.
- Thiamine => 5-(2-Hydroxyethyl)-4-methylthiazole + 4-Amino-5-hydroxymethyl-2-methylpyrimidine. Thiamine + H2O <=> 4-Amino-5-hydroxymethyl-2-methylpyrimidine + 5-(2-Hydroxyethyl)-4-methylthiazole + H+ (R02133, EC 3.5.99.2). Catalysed by thiaminase (transcriptional activator TenA): tenA (FGF80_10845).
- 4-Amino-5-hydroxymethyl-2-methylpyrimidine => 4-Amino-2-methyl-5-(phosphooxymethyl)pyrimidine. ATP + 4-Amino-5-hydroxymethyl-2-methylpyrimidine <=> ADP + 4-Amino-2-methyl-5-(phosphooxymethyl)pyrimidine (R03471, EC 2.7.1.49). Catalysed by hydroxymethylpyrimidine kinase / phosphomethylpyrimidine kinase / thiamine-phosphate diphosphorylase: thiD.
- 5-(2-Hydroxyethyl)-4-methylthiazole => 4-Methyl-5-(2-phosphooxyethyl)thiazole. ATP + 5-(2-Hydroxyethyl)-4-methylthiazole <=> ADP + 4-Methyl-5-(2-phosphooxyethyl)thiazole (R04448, EC 2.7.1.50). Catalysed by hydroxyethylthiazole kinase: thiM (FGF80_16715).
- Enzyme N6-(dihydrolipoyl)lysine <=> Enzyme N6-(lipoyl)lysine. Enzyme N6-(dihydrolipoyl)lysine + NAD+ <=> Enzyme N6-(lipoyl)lysine + NADH + H+ (R07618, EC 1.8.1.4). Catalysed by dihydrolipoyl dehydrogenase: lpdA (FGF80_01580).
- L-Methionine => S-Adenosyl-L-methionine. Orthophosphate + Diphosphate + S-Adenosyl-L-methionine <=> ATP + L-Methionine + H2O (R00177, EC 2.5.1.6). Catalysed by S-adenosylmethionine synthetase: FGF80_11525.
- Nicotinate => Nicotinate D-ribonucleotide. Nicotinate D-ribonucleotide + Diphosphate + ADP + Orthophosphate <=> Nicotinate + 5-Phospho-alpha-D-ribose 1-diphosphate + ATP + H2O + H+ (R01724, EC 6.3.4.21). Catalysed by nicotinate phosphoribosyltransferase: FGF80_15640.
- Cob(I)alamin => Cobamide coenzyme. ATP + Cob(I)alamin <=> Triphosphate + Cobamide coenzyme (R01492, EC 2.5.1.17). Catalysed by cob(I)alamin adenosyltransferase: FGF80_02785; cob(I)alamin adenosyltransferase: FGF80_04590.
- Reduced FMN => Dimethylbenzimidazole. Reduced FMN + Oxygen <=> Dimethylbenzimidazole + D-Erythrose 4-phosphate + H2O (R09083, EC 1.13.11.79). Catalysed by 5,6-dimethylbenzimidazole synthase: bluB (FGF80_03005).
- Octanoic acid => [Lipoyl-carrier protein E2]-N6-octanoyl-L-lysine. ATP + Octanoic acid + Lipoyl-carrier protein E2 <=> [Lipoyl-carrier protein E2]-N6-octanoyl-L-lysine + AMP + Diphosphate (R12429, EC 6.3.1.20). Catalysed by lipoate---protein ligase: FGF80_06685.
- 7,8-Dihydrobiopterin => Tetrahydrobiopterin. Tetrahydrobiopterin + NADP+ <=> 7,8-Dihydrobiopterin + NADPH + H+ (R11765, EC 1.5.1.3). Catalysed by dihydrofolate reductase: FGF80_11470.

Modules complete in this genome:
- Adenine ribonucleotide biosynthesis, IMP => ADP,ATP (M00049)
- Pyrimidine ribonucleotide biosynthesis, UMP => UDP/UTP,CDP/CTP (M00052)
- F420 biosynthesis, archaea (M00378)
- Heme biosynthesis, archaea, siroheme => heme (M00847)
- Molybdenum cofactor biosynthesis, GTP => molybdenum cofactor (M00880)
- Coenzyme A biosynthesis, archaea, 2-oxoisovalerate => 4-phosphopantoate => CoA (M00914)
- Pyridoxal phosphate biosynthesis, R5P + glyceraldehyde-3P + glutamine => pyridoxal-P (M00916)
- Biotin biosynthesis, BioU pathway, pimeloyl-ACP/CoA => biotin (M00950)
- Thiamine biosynthesis, archaea, AIR (+ NAD+) => TMP/TPP (M00896)
